Pathway: Biosynthesis of cofactors - Caulobacter vibrioides NA1000 (part 2 of 2)
KEGG pathway ccs01240
Organism: Caulobacter vibrioides NA1000 (Prokaryotes > Bacteria > Alphaproteobacteria > Caulobacter)
Derived from the reference map by orthology, which does not show that the pathway is active here.

## Ubiquinone biosynthesis, prokaryotes, chorismate (+ polyprenyl-PP) => ubiquinol (module M00117, partly present)
(3) 4-Hydroxy-3-polyprenylbenzoate => 2-Polyprenylphenol. 2-Polyprenylphenol + CO2 <=> 4-Hydroxy-3-polyprenylbenzoate (R04985, EC 4.1.1.98). Catalysed by 4-hydroxy-3-polyprenylbenzoate decarboxylase: CCNA_00315; flavin prenyltransferase: CCNA_03399.
(4) 2-Polyprenylphenol => 2-Polyprenyl-6-hydroxyphenol. Reaction R08768. No gene is listed for this step.
(5) 2-Polyprenyl-6-hydroxyphenol => 2-Polyprenyl-6-methoxyphenol. 2-Polyprenyl-6-hydroxyphenol + S-Adenosyl-L-methionine <=> 2-Polyprenyl-6-methoxyphenol + S-Adenosyl-L-homocysteine (R08769, EC 2.1.1.222). Catalysed by 2-polyprenyl-6-hydroxyphenyl methylase / 3-demethylubiquinone-9 3-methyltransferase: CCNA_00883.
(6) 2-Polyprenyl-6-methoxyphenol => 2-Methoxy-6-all-trans-polyprenyl-1,4-benzoquinol. 2-Polyprenyl-6-methoxyphenol + Oxygen <=> 2-Methoxy-6-all-trans-polyprenyl-1,4-benzoquinol + H2O (R12658, EC 1.14.13.-). Catalysed by 2-octaprenyl-6-methoxyphenol hydroxylase: CCNA_00106.
(7) 2-Methoxy-6-all-trans-polyprenyl-1,4-benzoquinol => 5-Methoxy-2-methyl-3-(all-trans-polyprenyl)benzene-1,4-diol. S-Adenosyl-L-methionine + 2-Methoxy-6-all-trans-polyprenyl-1,4-benzoquinol <=> S-Adenosyl-L-homocysteine + 5-Methoxy-2-methyl-3-(all-trans-polyprenyl)benzene-1,4-diol (R09737, EC 2.1.1.201). Catalysed by demethylmenaquinone methyltransferase / 2-methoxy-6-polyprenyl-1,4-benzoquinol methylase: ubiE (CCNA_03823).
(8) 5-Methoxy-2-methyl-3-(all-trans-polyprenyl)benzene-1,4-diol => 3-Demethylubiquinol. 5-Methoxy-2-methyl-3-(all-trans-polyprenyl)benzene-1,4-diol + Reduced acceptor + Oxygen <=> 3-Demethylubiquinol + Acceptor + H2O (R12067, EC 1.14.99.60). Catalysed by 3-demethoxyubiquinol 3-hydroxylase: CCNA_02280.
(9) 3-Demethylubiquinol => Ubiquinol. S-Adenosyl-L-methionine + 3-Demethylubiquinol <=> S-Adenosyl-L-homocysteine + Ubiquinol (R12657, EC 2.1.1.64). Catalysed by 2-polyprenyl-6-hydroxyphenyl methylase / 3-demethylubiquinone-9 3-methyltransferase: CCNA_00883.

## De novo pyrimidine biosynthesis, glutamine (+ PRPP) => UMP (module M00051, partly present)
(1) L-Glutamine => Carbamoyl phosphate. 2 ATP + L-Glutamine + HCO3- + H2O <=> 2 ADP + Orthophosphate + L-Glutamate + Carbamoyl phosphate (R00575, EC 6.3.5.5). Catalysed by carbamoyl-phosphate synthase large subunit: CCNA_02994; carbamoyl-phosphate synthase small subunit: CCNA_02925.
(2) Carbamoyl phosphate => N-Carbamoyl-L-aspartate. Carbamoyl phosphate + L-Aspartate <=> Orthophosphate + N-Carbamoyl-L-aspartate (R01397, EC 2.1.3.2). Catalysed by aspartate carbamoyltransferase catalytic subunit: CCNA_02525.
(3) N-Carbamoyl-L-aspartate => (S)-Dihydroorotate. (S)-Dihydroorotate + H2O <=> N-Carbamoyl-L-aspartate (R01993, EC 3.5.2.3). Catalysed by dihydroorotase: CCNA_00392, CCNA_02526.
(4) (S)-Dihydroorotate => Orotate. (S)-Dihydroorotate + Quinone <=> Orotate + Hydroquinone (R01868, EC 1.3.5.2). Catalysed by dihydroorotate dehydrogenase: CCNA_00562.
(5) Orotate + 5-Phospho-alpha-D-ribose 1-diphosphate => Orotidine 5'-phosphate. Orotidine 5'-phosphate + Diphosphate <=> Orotate + 5-Phospho-alpha-D-ribose 1-diphosphate (R01870, EC 2.4.2.10). Catalysed by orotate phosphoribosyltransferase: CCNA_01624.
(6) Orotidine 5'-phosphate => UMP. Orotidine 5'-phosphate <=> UMP + CO2 (R00965, EC 4.1.1.23). Catalysed by orotidine-5'-phosphate decarboxylase: CCNA_00104.

## Siroheme biosynthesis, glutamyl-tRNA => siroheme (module M00846, partly present)
(1) L-Glutamyl-tRNA(Glu) => (S)-4-Amino-5-oxopentanoate. Reaction R04109. No gene is listed for this step.
(2) (S)-4-Amino-5-oxopentanoate => 5-Aminolevulinate. Reaction R02272 (CCNA_03241), as in step 3 of module M00121.
(3) 5-Aminolevulinate => Porphobilinogen. Reaction R00036 (CCNA_01409), as in step 4 of module M00121.
(4) Porphobilinogen => Hydroxymethylbilane. Reaction R00084 (CCNA_00070), as in step 5 of module M00121.
(5) Hydroxymethylbilane => Uroporphyrinogen III. Reaction R03165 (CCNA_00071), as in step 6 of module M00121.
(6) Uroporphyrinogen III => Precorrin 2. 2 S-Adenosyl-L-methionine + Uroporphyrinogen III <=> 2 S-Adenosyl-L-homocysteine + Precorrin 2 (R03194, EC 2.1.1.107). Catalysed by uroporphyrin-III C-methyltransferase: CCNA_00654, CCNA_01175.
(7) Precorrin 2 => Sirohydrochlorin. Precorrin 2 + NAD+ <=> Sirohydrochlorin + NADH + H+ (R03947, EC 1.3.1.76). Catalysed by precorrin-2 dehydrogenase: CCNA_00024.
(8) Sirohydrochlorin => Siroheme. Reaction R02864. No gene is listed for this step.

## Thiamine biosynthesis, prokaryotes, AIR (+ DXP/glycine) => TMP/TPP (module M00895, partly present)
(1) Sulfur-carrier protein => Adenylyl-[sulfur-carrier protein]. Reaction R07459. No gene is listed for this step.
(2) Adenylyl-[sulfur-carrier protein] => Thiocarboxy-[sulfur-carrier protein]. Reaction R07461. No gene is listed for this step.
(3) New starting compound: Glycine => Iminoglycine. Glycine + Oxygen <=> Iminoglycine + Hydrogen peroxide (R07463, EC 1.4.3.19). Catalysed by glycine oxidase: CCNA_02414.
(4) 1-Deoxy-D-xylulose 5-phosphate + Iminoglycine + Thiocarboxy-[sulfur-carrier protein] => 2-[(2R,5Z)-2-Carboxy-4-methylthiazol-5(2H)-ylidene]ethyl phosphate. 1-Deoxy-D-xylulose 5-phosphate + Iminoglycine + Thiocarboxy-[sulfur-carrier protein] <=> 2-[(2R,5Z)-2-Carboxy-4-methylthiazol-5(2H)-ylidene]ethyl phosphate + Sulfur-carrier protein + 2 H2O (R10247, EC 2.8.1.10). Catalysed by thiazole synthase: thiG (CCNA_01957).
(5) 2-[(2R,5Z)-2-Carboxy-4-methylthiazol-5(2H)-ylidene]ethyl phosphate => 2-(2-Carboxy-4-methylthiazol-5-yl)ethyl phosphate. Reaction R09977. No gene is listed for this step.
(6) New starting compound: Aminoimidazole ribotide => 4-Amino-2-methyl-5-(phosphooxymethyl)pyrimidine. Aminoimidazole ribotide + S-Adenosyl-L-methionine <=> 4-Amino-2-methyl-5-(phosphooxymethyl)pyrimidine + 5'-Deoxyadenosine + L-Methionine + Formate + CO (R03472, EC 4.1.99.17). Catalysed by phosphomethylpyrimidine synthase: thiC (CCNA_02109).
(7) 4-Amino-2-methyl-5-(phosphooxymethyl)pyrimidine => 4-Amino-5-hydroxymethyl-2-methylpyrimidine diphosphate. ATP + 4-Amino-2-methyl-5-(phosphooxymethyl)pyrimidine <=> ADP + 4-Amino-5-hydroxymethyl-2-methylpyrimidine diphosphate (R04509, EC 2.7.4.7). Catalysed by hydroxymethylpyrimidine/phosphomethylpyrimidine kinase: CCNA_03331.
(8) 4-Amino-5-hydroxymethyl-2-methylpyrimidine diphosphate + 2-(2-Carboxy-4-methylthiazol-5-yl)ethyl phosphate => Thiamin monophosphate. 4-Amino-5-hydroxymethyl-2-methylpyrimidine diphosphate + 2-(2-Carboxy-4-methylthiazol-5-yl)ethyl phosphate <=> Thiamin monophosphate + Diphosphate + CO2 (R10712, EC 2.5.1.3). Catalysed by thiamine-phosphate pyrophosphorylase: CCNA_03373, CCNA_03862.
(9) Thiamin monophosphate => Thiamin diphosphate. ATP + Thiamin monophosphate <=> ADP + Thiamin diphosphate (R00617, EC 2.7.4.16). Catalysed by thiamine-monophosphate kinase: CCNA_01423.

## Pyridoxal phosphate biosynthesis, erythrose-4P => pyridoxal-P (module M00124, partly present)
(1) D-Erythrose 4-phosphate <=> 4-Phospho-D-erythronate. Reaction R01825. No gene is listed for this step.
(2) 4-Phospho-D-erythronate <=> 2-Oxo-3-hydroxy-4-phosphobutanoate. Reaction R04210. No gene is listed for this step.
(3) 2-Oxo-3-hydroxy-4-phosphobutanoate <=> O-Phospho-4-hydroxy-L-threonine. O-Phospho-4-hydroxy-L-threonine + 2-Oxoglutarate <=> 2-Oxo-3-hydroxy-4-phosphobutanoate + L-Glutamate (R05085, EC 2.6.1.52). Catalysed by phosphoserine aminotransferase: CCNA_03323.
(4) O-Phospho-4-hydroxy-L-threonine => 2-Amino-3-oxo-4-phosphonooxybutyrate. O-Phospho-4-hydroxy-L-threonine + NAD+ <=> 2-Amino-3-oxo-4-phosphonooxybutyrate + NADH + H+ (R05681, EC 1.1.1.262). Catalysed by 4-hydroxythreonine-4-phosphate dehydrogenase: pdxA (CCNA_01758).
(5) 2-Amino-3-oxo-4-phosphonooxybutyrate => 3-Amino-2-oxopropyl phosphate. 2-Amino-3-oxo-4-phosphonooxybutyrate <=> 3-Amino-2-oxopropyl phosphate + CO2 (R07406, EC 1.1.1.262). Catalysed by 4-hydroxythreonine-4-phosphate dehydrogenase: pdxA.
(6) 3-Amino-2-oxopropyl phosphate => Pyridoxine phosphate. 3-Amino-2-oxopropyl phosphate + 1-Deoxy-D-xylulose 5-phosphate <=> Pyridoxine phosphate + Orthophosphate + 2 H2O (R05838, EC 2.6.99.2). Catalysed by pyridoxine 5-phosphate synthase: CCNA_01626.
(7) Pyridoxine phosphate => Pyridoxal phosphate. Pyridoxine phosphate + Oxygen <=> Hydrogen peroxide + Pyridoxal phosphate (R00278, EC 1.4.3.5). Catalysed by pyridoxamine 5'-phosphate oxidase: CCNA_00966.

## NAD biosynthesis, aspartate => quinolinate => NAD (module M00115, partly present)
(1) L-Aspartate => Iminoaspartate. L-Aspartate + Oxygen <=> Iminoaspartate + Hydrogen peroxide (R00481, EC 1.4.3.16). Catalysed by L-aspartate oxidase: CCNA_03007.
(2) Iminoaspartate => Quinolinate. Reaction R04292. No gene is listed for this step.
(3) Quinolinate => Nicotinate D-ribonucleotide. Nicotinate D-ribonucleotide + Diphosphate + CO2 <=> Quinolinate + 5-Phospho-alpha-D-ribose 1-diphosphate (R03348, EC 2.4.2.19). Catalysed by nicotinate-nucleotide pyrophosphorylase (carboxylating): CCNA_03009.
(4) Nicotinate D-ribonucleotide => Deamino-NAD+. ATP + Nicotinate D-ribonucleotide <=> Diphosphate + Deamino-NAD+ (R03005, EC 2.7.7.18). Catalysed by nicotinate-nucleotide adenylyltransferase: CCNA_03544.
(5) Deamino-NAD+ => NAD+. ATP + Deamino-NAD+ + L-Glutamine + H2O <=> AMP + Diphosphate + NAD+ + L-Glutamate (R00257, EC 6.3.5.1). Catalysed by NAD+ synthase (glutamine-hydrolysing): nadE (CCNA_03734).

## C1-unit interconversion, prokaryotes (module M00140, partly present)
(1) Tetrahydrofolate => 5,10-Methylenetetrahydrofolate. 5,10-Methylenetetrahydrofolate + Glycine + H2O <=> Tetrahydrofolate + L-Serine (R00945, EC 2.1.2.1). Catalysed by glycine hydroxymethyltransferase: CCNA_01419.
(2) 5,10-Methylenetetrahydrofolate <=> 5,10-Methenyltetrahydrofolate. 5,10-Methylenetetrahydrofolate + NADP+ <=> 5,10-Methenyltetrahydrofolate + NADPH (R01220, EC 1.5.1.5). Catalysed by methylenetetrahydrofolate dehydrogenase (NADP+) / methenyltetrahydrofolate cyclohydrolase: CCNA_01275.
(3) 5,10-Methenyltetrahydrofolate <=> 10-Formyltetrahydrofolate. 5,10-Methenyltetrahydrofolate + H2O <=> 10-Formyltetrahydrofolate + H+ (R01655, EC 3.5.4.9). Catalysed by methylenetetrahydrofolate dehydrogenase (NADP+) / methenyltetrahydrofolate cyclohydrolase: CCNA_01275.
(4) 10-Formyltetrahydrofolate => Tetrahydrofolate. Reaction R00943. No gene is listed for this step.

## Further reactions
- Hydrogenobyrinate a,c diamide => Cob(II)yrinate a,c diamide. Hydrogenobyrinate a,c diamide + Cobalt ion + ATP + H2O <=> Cob(II)yrinate a,c diamide + Orthophosphate + ADP + H+ (R05227, EC 6.6.1.2). Catalysed by cobaltochelatase CobS: CCNA_03115; cobaltochelatase CobT: CCNA_00708.
- Demethylmenaquinol => Menaquinol. Demethylmenaquinol + S-Adenosyl-L-methionine <=> Menaquinol + S-Adenosyl-L-homocysteine (R09736, EC 2.1.1.163). Catalysed by demethylmenaquinone methyltransferase / 2-methoxy-6-polyprenyl-1,4-benzoquinol methylase: ubiE.
- Cob(II)yrinate a,c diamide => Adenosyl cobyrinate a,c diamide. 2 ATP + 2 Cob(II)yrinate a,c diamide + [Reduced NADPH---hemoprotein reductase] <=> 2 Triphosphate + 2 Adenosyl cobyrinate a,c diamide + [Oxidized NADPH---hemoprotein reductase] (R12184, EC 2.5.1.17). Catalysed by cob(I)alamin adenosyltransferase: CCNA_00766.
- Adenosyl cobyrinate a,c diamide => Adenosyl cobyrinate hexaamide. Adenosyl cobyrinate a,c diamide + 4 L-Glutamine + 4 ATP + 4 H2O <=> Adenosyl cobyrinate hexaamide + 4 L-Glutamate + 4 Orthophosphate + 4 ADP (R05225, EC 6.3.5.10). Catalysed by adenosylcobyric acid synthase: cobQ (CCNA_01827), CCNA_02776.
- Dimethylbenzimidazole => N1-(5-Phospho-alpha-D-ribosyl)-5,6-dimethylbenzimidazole. Nicotinate D-ribonucleotide + Dimethylbenzimidazole <=> Nicotinate + N1-(5-Phospho-alpha-D-ribosyl)-5,6-dimethylbenzimidazole + H+ (R04148, EC 2.4.2.21). Catalysed by nicotinate-nucleotide--dimethylbenzimidazole phosphoribosyltransferase: CCNA_01367.
- Coproporphyrin III => Fe-coproporphyrin III. Fe-coproporphyrin III + 2 H+ <=> Coproporphyrin III + Fe2+ (R11329, EC 4.99.1.9). Catalysed by protoporphyrin/coproporphyrin ferrochelatase: hemH.
- L-Tryptophan => L-Formylkynurenine. L-Tryptophan + Oxygen <=> L-Formylkynurenine (R00678, EC 1.13.11.11). Catalysed by tryptophan 2,3-dioxygenase: CCNA_02980.
- Glycine => 5-Aminolevulinate. Succinyl-CoA + Glycine <=> 5-Aminolevulinate + CoA + CO2 (R00830, EC 2.3.1.37). Catalysed by 5-aminolevulinate synthase: CCNA_01417.
- D-Glucose 1-phosphate => UDP-glucose. UTP + D-Glucose 1-phosphate <=> Diphosphate + UDP-glucose (R00289, EC 2.7.7.9). Catalysed by UTP--glucose-1-phosphate uridylyltransferase: CCNA_03752.
- UDP-glucose => UDP-glucuronate. UDP-glucose + H2O + 2 NAD+ <=> UDP-glucuronate + 2 NADH + 2 H+ (R00286, EC 1.1.1.22). Catalysed by UDPglucose 6-dehydrogenase: CCNA_02464, CCNA_02465.
- L-Gulonate => L-Gulono-1,4-lactone. L-Gulono-1,4-lactone + H2O <=> L-Gulonate (R02933, EC 3.1.1.17). Catalysed by gluconolactonase: CCNA_01282, CCNA_02212.
- 3-Aminopropanal => beta-Alanine. 3-Aminopropanal + NAD+ + H2O <=> beta-Alanine + NADH + H+ (R00904, EC 1.2.1.3). Catalysed by aldehyde dehydrogenase (NAD+): CCNA_00424.
- 8-Amino-7-(carboxyamino)nonanoate => Dethiobiotin. 8-Amino-7-(carboxyamino)nonanoate + ATP <=> Dethiobiotin + ADP + Orthophosphate (R12934, EC 6.3.3.3). Catalysed by dethiobiotin synthetase: CCNA_01646.
- Chorismate => 4-Amino-4-deoxychorismate. Chorismate + L-Glutamine <=> 4-Amino-4-deoxychorismate + L-Glutamate (R01716, EC 2.6.1.85). Catalysed by para-aminobenzoate synthetase component I: CCNA_03048.
- Phylloquinone => Phylloquinol. Phylloquinone + NADH + H+ <=> Phylloquinol + NAD+ (R03816, EC 1.6.5.2). Catalysed by NAD(P)H dehydrogenase (quinone): CCNA_00833; NAD(P)H dehydrogenase (quinone): CCNA_03480.
- Heme => Heme O. Heme + H2O + trans,trans-Farnesyl diphosphate <=> Heme O + Diphosphate (R07411, EC 2.5.1.141). Catalysed by heme o synthase: coxE (CCNA_03516).
- Heme O => Heme A. Heme O + H2O + 2 Acceptor <=> Heme A + 2 Reduced acceptor (R07412, EC 1.17.99.9). Catalysed by heme a synthase: CCNA_01438.
- GTP => 7,8-Dihydroneopterin 3'-triphosphate. GTP + H2O <=> 7,8-Dihydroneopterin 3'-triphosphate + Formate (R00424, EC 3.5.4.16). Catalysed by GTP cyclohydrolase IA: CCNA_00491.
- 7,8-Dihydroneopterin 3'-triphosphate => 6-Pyruvoyltetrahydropterin. 7,8-Dihydroneopterin 3'-triphosphate <=> 6-Pyruvoyltetrahydropterin + Triphosphate (R04286, EC 4.2.3.12). Catalysed by 6-pyruvoyltetrahydropterin/6-carboxytetrahydropterin synthase: CCNA_03260.
- 4-Methyl-5-(2-phosphooxyethyl)thiazole + 4-Amino-5-hydroxymethyl-2-methylpyrimidine diphosphate => Thiamin monophosphate. 4-Amino-5-hydroxymethyl-2-methylpyrimidine diphosphate + 4-Methyl-5-(2-phosphooxyethyl)thiazole <=> Diphosphate + Thiamin monophosphate (R03223, EC 2.5.1.3). Catalysed by thiamine-phosphate pyrophosphorylase: CCNA_03373, CCNA_03862.
- Menaquinone => Menaquinol. Menaquinone + H+ + NADH <=> Menaquinol + NAD+ (R02964, EC 1.6.5.2). Catalysed by NAD(P)H dehydrogenase (quinone): CCNA_00833; NAD(P)H dehydrogenase (quinone): CCNA_03480.
- NAD+ => NADP+. ATP + NAD+ <=> ADP + NADP+ (R00104, EC 2.7.1.23). Catalysed by NAD+ kinase: CCNA_01279.
- Dihydrofolate <=> Folate. Dihydrofolate + NAD+ <=> Folate + NADH + H+ (R02235, EC 1.5.1.3). Catalysed by dihydrofolate reductase: CCNA_02210.
- Folate => Tetrahydrofolate. Tetrahydrofolate + 2 NAD+ <=> Folate + 2 NADH + 2 H+ (R00937, EC 1.5.1.3). Catalysed by dihydrofolate reductase: CCNA_02210.
- Tetrahydrofolate <=> THF-L-glutamate. ATP + Tetrahydrofolate + L-Glutamate <=> ADP + Orthophosphate + THF-L-glutamate (R00942, EC 6.3.2.17). Catalysed by dihydrofolate synthase / folylpolyglutamate synthase: CCNA_03655.
- Folate => Tetrahydrofolate. Tetrahydrofolate + 2 NADP+ <=> Folate + 2 NADPH + 2 H+ (R00940, EC 1.5.1.3). Catalysed by dihydrofolate reductase: CCNA_02210.
- Dihydrofolate <=> Folate. Dihydrofolate + NADP+ <=> Folate + NADPH + H+ (R02236, EC 1.5.1.3). Catalysed by dihydrofolate reductase: CCNA_02210.
- UDP-glucuronate <=> UDP-D-galacturonate (R01385, EC 5.1.3.6). Catalysed by UDP-glucuronate 4-epimerase: CCNA_02463.
- 4-Amino-5-hydroxymethyl-2-methylpyrimidine => 4-Amino-2-methyl-5-(phosphooxymethyl)pyrimidine. ATP + 4-Amino-5-hydroxymethyl-2-methylpyrimidine <=> ADP + 4-Amino-2-methyl-5-(phosphooxymethyl)pyrimidine (R03471, EC 2.7.1.49). Catalysed by hydroxymethylpyrimidine/phosphomethylpyrimidine kinase: CCNA_03331.
- Enzyme N6-(dihydrolipoyl)lysine <=> Enzyme N6-(lipoyl)lysine. Enzyme N6-(dihydrolipoyl)lysine + NAD+ <=> Enzyme N6-(lipoyl)lysine + NADH + H+ (R07618, EC 1.8.1.4). Catalysed by dihydrolipoyl dehydrogenase: CCNA_00346, CCNA_01805.
- Pyridoxal <=> Pyridoxal phosphate. ATP + Pyridoxal <=> ADP + Pyridoxal phosphate (R00174, EC 2.7.1.35). Catalysed by pyridoxine kinase: CCNA_00256.
- L-Methionine => S-Adenosyl-L-methionine. Orthophosphate + Diphosphate + S-Adenosyl-L-methionine <=> ATP + L-Methionine + H2O (R00177, EC 2.5.1.6). Catalysed by S-adenosylmethionine synthetase: metK (CCNA_00048).
- Cob(I)alamin => Cobamide coenzyme. ATP + Cob(I)alamin <=> Triphosphate + Cobamide coenzyme (R01492, EC 2.5.1.17). Catalysed by cob(I)alamin adenosyltransferase: CCNA_00766.
- Pyridoxine <=> Pyridoxine phosphate. ATP + Pyridoxine <=> ADP + Pyridoxine phosphate (R01909, EC 2.7.1.35). Catalysed by pyridoxine kinase: CCNA_00256.
- 3-(4-Hydroxyphenyl)pyruvate => Homogentisate. 3-(4-Hydroxyphenyl)pyruvate + Oxygen <=> Homogentisate + CO2 (R02521, EC 1.13.11.27). Catalysed by 4-hydroxyphenylpyruvate dioxygenase: CCNA_02616.
- L-Cysteine => [Enzyme]-S-sulfanylcysteine. [Enzyme]-cysteine + L-Cysteine <=> [Enzyme]-S-sulfanylcysteine + L-Alanine (R07460, EC 2.8.1.7). Catalysed by cysteine desulfurase: CCNA_01941.
- 7,8-Dihydrobiopterin => Tetrahydrobiopterin. Tetrahydrobiopterin + NADP+ <=> 7,8-Dihydrobiopterin + NADPH + H+ (R11765, EC 1.5.1.3). Catalysed by dihydrofolate reductase: CCNA_02210.
- THF-polyglutamate <=> THF-polyglutamate. ATP + THF-polyglutamate(n) + L-Glutamate <=> ADP + Orthophosphate + THF-polyglutamate(n+1) (R04241, EC 6.3.2.17). Catalysed by dihydrofolate synthase / folylpolyglutamate synthase: CCNA_03655.

## Modules complete in this genome
- Tetrahydrofolate biosynthesis, GTP => THF (M00126)
- Adenine ribonucleotide biosynthesis, IMP => ADP,ATP (M00049)
- Pyrimidine ribonucleotide biosynthesis, UMP => UDP/UTP,CDP/CTP (M00052)
- Glutathione biosynthesis, glutamate => glutathione (M00118)
- Pantothenate biosynthesis, valine/L-aspartate => pantothenate (M00119)
- Coenzyme A biosynthesis, pantothenate => CoA (M00120)
- Biotin biosynthesis, pimeloyl-ACP/CoA => biotin (M00123)
- Lipoic acid biosynthesis, plants and bacteria, octanoyl-ACP => dihydrolipoyl-E2/H (M00881)
- Molybdenum cofactor biosynthesis, GTP => molybdenum cofactor (M00880)
